One subsystem of EMBL GEMs Lactobacillus brevis ATCC 367, a genome-scale metabolic model of Lactobacillus brevis ATCC 367: 3 reactions and 6 genes.
The model file names no subsystems; reactions are grouped by the subsystem or pathway that their identifiers have in BiGG, VMH, KEGG or MetaCyc, so a group may be only a fragment of its pathway.

1. Alcohol dehydrogenase  glycerol  NADP, EC 1.1.1.72
   D-Glyceraldehyde + H+ + NADPH => Glycerol + NADP+  (cytosol)
   Genes: WP_011667633.1 or WP_011668938.1

2. Glycerol dehydratase, EC 4.2.1.30
   Glycerol => H2O + 3-Hydroxypropanal  (cytosol)
   Genes: DQN51_RS08455 [WP_011668316_1] and WP_011668317.1 and WP_011668318.1

3. Dihydroxyacetone kinase, EC 2.7.1.29
   ATP + Dihydroxyacetone => ADP + Dihydroxyacetone phosphate + H+  (cytosol)
   Genes: WP_011668295.1

Subsystem: Glycerolipid metabolism